gapseq_com (YunliEricHsieh/IMIC): D-galactose degradation IV
Organism: an organism or community that the file does not name
8 reactions and 8 genes.
The model file names no subsystems; reactions are grouped by the subsystem or pathway that their identifiers have in BiGG, VMH, KEGG or MetaCyc, so a group may be only a fragment of its pathway.

reaction | equation | compartment | EC | gene rule | PMID
Glycerol:NAD+ oxidoreductase | NAD-c0 + Glycerol-c0 → H+-c0 + NADH-c0 + D-Glyceraldehyde-c0 | c 8 | - | HLX50_08095 | -
Glycerol:NAD+ oxidoreductase | H+-c0 + NADH-c0 + D-Glyceraldehyde-c0 → NAD-c0 + Glycerol-c0 | c 8 | - | HLX50_08055 | -
Glycerol:NADP+ oxidoreductase | NADP-c0 + Glycerol-c0 → H+-c0 + D-Glyceraldehyde-c0 + NADPH-c0 | c 8 | - | - | -
Glycerol:NADP+ oxidoreductase | H+-c0 + D-Glyceraldehyde-c0 + NADPH-c0 → NADP-c0 + Glycerol-c0 | c 8 | - | HLX50_08055 | -
Propane-1,2-diol:NAD+ 1-oxidoreductase | 1,2-Propanediol-c0 + NADP-c0 → H+-c0 + Lactaldehyde-c0 + NADPH-c0 | c 8 | - | HLX50_17880 | -
Propane-1,2-diol:NAD+ 1-oxidoreductase | H+-c0 + Lactaldehyde-c0 + NADPH-c0 → 1,2-Propanediol-c0 + NADP-c0 | c 8 | - | HLX50_10720 | -
Propane-1,2-diol:NAD+ 1-oxidoreductase | (S)-Propane-1,2-diol-c0 + NADP-c0 → H+-c0 + L-Lactaldehyde-c0 + NADPH-c0 | c 8 | - | HLX50_04910 | -
Propane-1,2-diol:NAD+ 1-oxidoreductase | H+-c0 + L-Lactaldehyde-c0 + NADPH-c0 → (S)-Propane-1,2-diol-c0 + NADP-c0 | c 8 | - | HLX50_04975 or HLX50_10565 or HLX50_15330 | -